One subsystem of Lactobacillus taiwanensis strain 114f (Tjmoutinho/Lactobacillus), a genome-scale metabolic model of Lactobacillus taiwanensis: 3 reactions and 1 gene.
The model file names no subsystems; reactions are grouped by the subsystem or pathway that their identifiers have in BiGG, VMH, KEGG or MetaCyc, so a group may be only a fragment of its pathway.

1. acetyl-CoA:propanoyl-CoA 2-C-acetyltransferase, EC 2.3.1.16, 2.3.1.9
   Acetyl-CoA + Propionyl-CoA <-> CoA + 2-Methylacetoacetyl-CoA  (cytosol)
   Genes: 508451_._12_._peg_._1001

2. L-Isoleucine:2-oxoglutarate aminotransferase, EC 2.6.1.42
   2-Oxoglutarate + L-Isoleucine -> L-Glutamate + 3MOP  (cytosol)

3. L-Leucine:2-oxoglutarate aminotransferase, EC 2.6.1.42, 2.6.1.6, 2.6.1.67
   2-Oxoglutarate + L-Leucine -> L-Glutamate + 4MOP  (cytosol)

Subsystem: Valine, leucine and isoleucine degradation